Gut microbiome atlas model msp_0570: Arginine and proline metabolism
Organism: Bifidobacterium dentium (metagenomic species pangenome msp_0570)
25 reactions.
The model file names no subsystems; reactions are grouped by the subsystem or pathway that their identifiers have in BiGG, VMH, KEGG or MetaCyc, so a group may be only a fragment of its pathway.

1. Urea-1-carboxylate amidohydrolase (rxn00002), EC 3.5.1.54
   H2O + 3 H+ + Allophanate → 2 CO2 + 2 NH3  (cytosol)

2. L-Arginine carboxy-lyase (rxn00405), EC 4.1.1.19
   L-Arginine + H+ → CO2 + Agmatine  (cytosol)

3. Agmatine iminohydrolase (rxn01029), EC 3.5.3.12
   H2O + Agmatine → NH3 + N-Carbamoylputrescine  (cytosol)

4. N-Carbamoylputrescine amidohydrolase (rxn00853), EC 3.5.1.53
   H2O + 2 H+ + N-Carbamoylputrescine → CO2 + NH3 + Putrescine  (cytosol)

5. Acetyl-CoA:alkane-alpha,omega-diamine N-acetyltransferase (rxn00855), EC 2.3.1.57
   Acetyl-CoA + Putrescine → CoA + H+ + N-Acetylputrescine  (cytosol)

6. putrescine:2-oxoglutarate aminotransferase (rxn00856), EC 2.6.1.29, 2.6.1.82
   2-Oxoglutarate + Putrescine ⇌ L-Glutamate + 4-Aminobutanal  (cytosol)

7. ATP:L-glutamate 5-phosphotransferase (rxn00179), EC 2.7.2.11
   ATP + L-Glutamate + H+ ⇌ ADP + L-Glutamyl 5-phosphate  (cytosol)

8. L-Glutamate-5-semialdehyde:NADP+ 5-oxidoreductase (phosphorylationg) (rxn02373), EC 1.2.1.41
   NADP + Phosphate + L-Glutamate5-semialdehyde ⇌ NADPH + L-Glutamyl 5-phosphate  (cytosol)

9. Acetyl-CoA:L-glutamate N-acetyltransferase (rxn00192), EC 2.3.1.1
   Acetyl-CoA + L-Glutamate → CoA + H+ + N-Acetyl-L-glutamate  (cytosol)

10. N2-Acetyl-L-ornithine:L-glutamate N-acetyltransferase (rxn01636), EC 2.3.1.35
   L-Glutamate + N-Acetylornithine ⇌ Ornithine + N-Acetyl-L-glutamate  (cytosol)

11. L-Ornithine carboxy-lyase (rxn00470), EC 4.1.1.17
   Ornithine + H+ → CO2 + Putrescine  (cytosol)

12. L-Ornithine ammonia-lyase(cyclizing) (rxn00471), EC 4.3.1.12
   Ornithine → NH3 + H+ + L-Proline  (cytosol)

13. L-Proline:NAD+ 5-oxidoreductase (rxn00929), EC 1.5.1.2
   NAD + L-Proline ⇌ NADH + H+ + 1-Pyrroline-5-carboxylate  (cytosol)

14. L-Proline:NADP+ 5-oxidoreductase (rxn00931), EC 1.5.1.2
   NADP + L-Proline ⇌ NADPH + H+ + 1-Pyrroline-5-carboxylate  (cytosol)

15. Carbamoyl-phosphate:L-ornithine carbamoyltransferase (rxn01019), EC 2.1.3.3
   Ornithine + Carbamoylphosphate → Phosphate + 2 H+ + Citrulline  (cytosol)

16. ATP:N-acetyl-L-glutamate 5-phosphotransferase (rxn01917), EC 2.7.2.8
   ATP + H+ + N-Acetyl-L-glutamate ⇌ ADP + n-acetylglutamyl-phosphate  (cytosol)

17. N-Acetyl-L-glutamate-5-semialdehyde:NADP+ 5-oxidoreductase (rxn02465), EC 1.2.1.38
   NADP + Phosphate + 2-Acetamido-5-oxopentanoate ⇌ NADPH + n-acetylglutamyl-phosphate  (cytosol)

18. N2-Acetyl-L-ornithine:2-oxoglutarate aminotransferase (rxn01637), EC 2.6.1.11
   2-Oxoglutarate + N-Acetylornithine ⇌ L-Glutamate + 2-Acetamido-5-oxopentanoate  (cytosol)

19. 4-Aminobutyraldehyde:NAD+ oxidoreductase (rxn01459), EC 1.2.1.3
   H2O + NADP + 4-Aminobutanal → NADPH + 2 H+ + GABA  (cytosol)

20. alpha-Aminobutyryl histidine hydrolase (rxn01464), EC 3.4.13.3
   H2O + Homocarnosine ⇌ L-Histidine + GABA  (cytosol)

21. 4-aminobutanal:NAD+ 1-oxidoreductase (rxn01851), EC 1.2.1.19, 1.2.1.3
   H2O + NAD + 4-Aminobutanal → NADH + 2 H+ + GABA  (cytosol)

22. 4-Guanidinobutanamide amidohydrolase (rxn02275), EC 3.5.1.4
   H2O + 4-Guanidinobutanamide → NH3 + 4-Guanidinobutanoate  (cytosol)

23. trans-4-Hydroxy-L-proline:NAD+ 5-oxidoreductase (rxn02356), EC 1.5.1.2, 1.5.1.12
   NAD + trans-4-Hydroxy-L-proline ⇌ NADH + H+ + 3-Hydroxy-L-1-pyrroline-5-carboxylate  (cytosol)

24. trans-4-Hydroxy-L-proline:NADP+ 5-oxidoreductase (rxn02358), EC 1.5.1.2, 1.5.1.12
   NADP + trans-4-Hydroxy-L-proline ⇌ NADPH + H+ + 3-Hydroxy-L-1-pyrroline-5-carboxylate  (cytosol)

25. N4-Acetylaminobutanal:NAD+ oxidoreductase (rxn03423), EC 1.2.1.3
   H2O + NAD + N4-Acetylaminobutanal → NADH + 2 H+ + 4-Acetamidobutanoate  (cytosol)